One subsystem of Brevundimonas-naejangsanensis (paromita98/RECONSTRUCTION-OF-GENOME-SCALE-METABOLIC-MODEL), a genome-scale metabolic model of Brevundimonas naejangsanensis: 14 reactions and 4 genes.

1. L-Tryptophan:2-oxoglutarate aminotransferase, EC 2.6.1.1, 2.6.1.57, 2.6.1.27
   2-Oxoglutarate + L-Tryptophan ⇌ L-Glutamate + Indolepyruvate  (cytosol)
   Genes: NZ_CP032707_1_2413705_2412515
   KEGG R00684; MetaNetX MNXR104947

2. 5-Hydroxy-L-tryptophan:2-oxoglutarate aminotransferase, EC 2.6.1.1, 2.6.1.57, 2.6.1.27
   2-Oxoglutarate + 5-Hydroxy-L-tryptophan ⇌ L-Glutamate + 5-Hydroxyindolepyruvate  (cytosol)
   Genes: NZ_CP032707_1_2413705_2412515
   MetaNetX MNXR107675

3. Indolelactate:NAD+ oxidoreductase, EC 1.1.1.110, 1.1.1.222
   NAD + Indolelactate ⇌ H+ + NADH + Indolepyruvate  (cytosol)
   KEGG R01971; MetaNetX MNXR107253

4. 4-hydroxybenzaldehyde:NAD+ oxidoreductase, EC 1.2.1.28
   H2O + NAD + p-Hydroxybenzaldehyde ⇌ 2 H+ + NADH + 4-Hydroxybenzoate  (cytosol)
   Genes: NZ_CP032707_1_1326521_1327912 or NZ_CP032707_1_1634255_1632834 or NZ_CP032707_1_2027115_2025856
   KEGG R01293; MetaNetX MNXR105209

5. Phenyllactate:NAD+ oxidoreductase, EC 1.1.1.110, 1.1.1.222
   NAD + PLCT ⇌ H+ + NADH + Phenylpyruvate  (cytosol)
   MetaNetX MNXR106955

6. Phenyllactate:NADP+ oxidoreductase, EC 1.1.1.110, 1.1.1.222
   NADP + PLCT ⇌ H+ + NADPH + Phenylpyruvate  (cytosol)
   MetaNetX MNXR106956

7. 4-hydroxyphenyllactate:NAD+ oxidoreductase, EC 1.1.1.110, 1.1.1.222
   NAD + HPL ⇌ H+ + NADH + p-hydroxyphenylpyruvate  (cytosol)
   KEGG R03336; MetaNetX MNXR94842

8. (R)-3-(4-hydroxyphenyl)lactate:NAD+ 2-oxidoreductase, EC 1.1.1.110, 1.1.1.222
   NAD + (R)-3-(4-Hydroxyphenyl)lactate ⇌ H+ + NADH + p-hydroxyphenylpyruvate  (cytosol)
   KEGG R03337; MetaNetX MNXR108103

9. 4-Hydroxyphenyllactate:NADP+ oxidoreductase, EC 1.1.1.110, 1.1.1.222
   NADP + HPL ⇌ H+ + NADPH + p-hydroxyphenylpyruvate  (cytosol)
   KEGG R03338; MetaNetX MNXR108104

10. (R)-3-(4-hydroxyphenyl)lactate:NADP+ 2-oxidoreductase, EC 1.1.1.110, 1.1.1.222
   NADP + (R)-3-(4-Hydroxyphenyl)lactate ⇌ H+ + NADPH + p-hydroxyphenylpyruvate  (cytosol)
   KEGG R03339; MetaNetX MNXR108105

11. 3-hydroxybenzaldehyde:NAD+ oxidoreductase, EC 1.2.1.28
   H2O + NAD + 3-Hydroxybenzaldehyde ⇌ 2 H+ + NADH + 3-Hydroxybenzoate  (cytosol)
   Genes: NZ_CP032707_1_1326521_1327912 or NZ_CP032707_1_1634255_1632834 or NZ_CP032707_1_2027115_2025856
   KEGG R07667; MetaNetX MNXR111262

12. (E)-cinnamoyl-CoA:(R)-phenyllactate CoA-transferase, EC 2.8.3.17
   H+ + PLCT + Cinnamoyl-CoA → (E)-Cinnamate + (R)-Phenyllactyl-CoA  (cytosol)
   KEGG R07796; MetaNetX MNXR111381

13. 3-(aryl)acryloyl-CoA:(R)-3-(aryl)lactate CoA-transferase, EC 2.8.3.17
   Indolelactate + (E)-3-(indol-3-yl)acryloyl-CoA ⇌ (R)-3-(indol-3-yl)lactoyl-CoA + (2E)-3-(1H-indol-3-yl)prop-2-enoate  (cytosol)

14. 3-(aryl)acryloyl-CoA:(R)-3-(aryl)lactate CoA-transferase, EC 2.8.3.17
   (R)-3-(4-Hydroxyphenyl)lactate + 4-Coumaroyl-CoA ⇌ 4-Coumarate + (2R)-2-hydroxy-3-(4-hydroxyphenyl)propanoyl-CoA  (cytosol)

Subsystem: 4-hydroxybenzoate biosynthesis I (eukaryotes)